GCA_000828055.2 (dienerlab/2026_strain_course): UDP-N-acetylmuramoyl-pentapeptide biosynthesis II (lysine-containing)
Organism: an organism or community that the file does not name
12 reactions and 11 genes.

1. glutamate racemase, EC 5.1.1.3
   L-Glutamate <-> D-Glutamate  (cytosol)
   Genes: CP010523_2_4958 or CP010523_2_700 or CP010523_2_857

2. UDP-N-acetylmuramoyl-L-alanine:D-glutamate ligase(ADP-forming), EC 6.3.2.9
   ATP + D-Glutamate + UDP-N-acetylmuramoyl-L-alanine -> Phosphate + H+ + ADP + UDP-N-acetylmuramoyl-L-alanyl-D-glutamate  (cytosol)
   Genes: CP010523_2_4282

3. UDP-N-acetylmuramoyl-L-alanyl-D-glutamate:L-lysine gamma-ligase (ADP-forming), EC 6.3.2.7
   ATP + L-Lysine + UDP-N-acetylmuramoyl-L-alanyl-D-glutamate -> Phosphate + H+ + ADP + UDP-N-acetylmuramoyl-L-alanyl-D-glutamyl-L-lysine  (cytosol)
   Genes: CP010523_2_4285

4. UDP-N-acetylmuramoyl-L-alanyl-D-glutamyl-L-lysine:alanyl-D-alanine ligase (ADP-forming), EC 6.3.2.10
   ATP + Ala-Ala + UDP-N-acetylmuramoyl-L-alanyl-D-glutamyl-L-lysine -> Phosphate + H+ + ADP + UDP-N-acetylmuramoyl-L-alanyl-D-glutamyl-L-lysyl-D-alanyl-D-alanine  (cytosol)
   Genes: CP010523_2_4284

5. UDP-N-acetylmuramoyl-L-alanyl-D-glutamate:L-lysine ligase, EC 6.3.2.7
   ATP + L-Lysine + UDP-N-acetylmuramoyl-L-alanyl-D-glutamate -> Phosphate + H+ + ADP + UDP-N-acetylmuramoyl-L-alanyl-gamma-D-glutamyl-L-lysine  (cytosol)
   Genes: CP010523_2_4285

6. UDP-N-acetylmuramoyl-L-alanyl-D-glutamyl-L-lysine:alanyl-D-alanine, EC 6.3.2.10
   ATP + Ala-Ala + UDP-N-acetylmuramoyl-L-alanyl-gamma-D-glutamyl-L-lysine -> Phosphate + H+ + ADP + UDPMurAc(oyl-L-Ala-D-gamma-Glu-L-Lys-D-Ala-D-Ala)  (cytosol)
   Genes: CP010523_2_4284

7. Phosphoenolpyruvate:UDP-N-acetyl-D-glucosamine 1-carboxyvinyl-transferase, EC 2.5.1.7
   Phosphoenolpyruvate + UDP-N-acetylglucosamine -> Phosphate + UDP-N-acetylglucosamine enolpyruvate  (cytosol)
   Genes: CP010523_2_506

8. UDP-N-acetylmuramate:NADP+ oxidoreductase, EC 1.3.1.98
   H+ + NADH + UDP-N-acetylglucosamine enolpyruvate -> NAD + UDP-MurNAc  (cytosol)
   Genes: CP010523_2_4879

9. UDP-N-acetylmuramate:L-alanine ligase (ADP-forming), EC 6.3.2.8
   ATP + L-Alanine + UDP-MurNAc -> Phosphate + H+ + ADP + UDP-N-acetylmuramoyl-L-alanine  (cytosol)
   Genes: CP010523_2_4279

10. UDP-N-acetylmuramate:NADP+ oxidoreductase, EC 1.3.1.98
   H+ + NADPH + UDP-N-acetylglucosamine enolpyruvate -> NADP + UDP-MurNAc  (cytosol)
   Genes: CP010523_2_4879

11. D-AlanineD-Alanine ligase (ADP-forming), EC 6.3.2.4
   ATP + 2 D-Alanine -> Phosphate + H+ + ADP + Ala-Ala  (cytosol)
   Genes: CP010523_2_4058 or CP010523_2_4278

12. UDP-N-acetylmuramoyl-L-alanyl-D-glutamyl-meso-2,6-diaminoheptanedioate:D-alanyl-D-alanine ligase(ADP-forming), EC 6.3.2.10
   ATP + Ala-Ala + UDP-N-acetylmuramoyl-L-alanyl-D-gamma-glutamyl-meso-2-6-diaminopimelate -> Phosphate + H+ + ADP + UDP-N-acetylmuramoyl-L-alanyl-D-glutamyl-6-carboxy-L-lysyl-D-alanyl- D-alanine  (cytosol)
   Genes: CP010523_2_4284